2702.522 (emmamglass/bacterialvaginosis_interactions): Glycine, serine and threonine metabolism
Organism: Gardnerella vaginalis
13 reactions and 13 genes.
The model file names no subsystems; reactions are grouped by the subsystem or pathway that their identifiers have in BiGG, VMH, KEGG or MetaCyc, so a group may be only a fragment of its pathway.
The model names genes by KEGG entries, such as gvg:HMPREF0421_20315. These are probably homologs, not this organism's own genes.

1. Homoserine Dehydrogenase, EC 1.1.1.3
   L-Homoserine + NAD ⇌ L-Aspartate4-semialdehyde + NADH + H+  (cytosol)
   Genes: gvg:HMPREF0421_20315

2. Homoserine Dehydrogenase, EC 1.1.1.3
   NADP + L-Homoserine ⇌ NADPH + H+ + L-Aspartate4-semialdehyde  (cytosol)
   Genes: gvg:HMPREF0421_20315

3. L-2,4-diaminobutyrate:2-oxoglutarate 4-aminotransferase, EC 2.6.1.-, 2.6.1.76
   L-Glutamate + L-Aspartate4-semialdehyde ⇌ L-2,4-Diaminobutyrate + 2-Oxoglutarate  (cytosol)
   Genes: mmob:F6R98_00885

4. Aspartate-Semialdehyde Dehydrogenase, EC 1.2.1.11
   NADPH + H+ + 4-Phospho-L-aspartate ⇌ NADP + Phosphate + L-Aspartate4-semialdehyde  (cytosol)
   Genes: gvg:HMPREF0421_20040 or kci:CKCE_0405

5. ATP:L-homoserine O-phosphotransferase, EC 2.7.1.39
   ATP + L-Homoserine → O-Phospho-L-homoserine + ADP + H+  (cytosol)
   Genes: gvg:HMPREF0421_20507 or gvg:HMPREF0421_20316

6. O-Phospho-L-homoserine phospho-lyase (adding water), EC 4.2.3.1, 4.2.99.2
   H2O + O-Phospho-L-homoserine → L-Threonine + Phosphate  (cytosol)
   Genes: gvh:HMPREF9231_0704

7. Aspartate Kinase, EC 2.7.2.4
   ATP + L-Aspartate ⇌ 4-Phospho-L-aspartate + ADP  (cytosol)
   Genes: gvg:HMPREF0421_20042 or blo:BL0493

8. L-O-Phosphoserine phosphohydrolase, EC 3.1.3.3
   phosphoserine + H2O → Phosphate + L-Serine  (cytosol)
   Genes: gvg:HMPREF0421_20795

9. L-Serine Ammonia-Lyase, EC 4.2.1.13, 4.3.1.17, 4.3.1.19
   L-Serine → NH3 + Pyruvate  (cytosol)
   Genes: gvg:HMPREF0421_20456

10. 5,10-Methylenetetrahydrofolate:glycine hydroxymethyltransferase, EC 2.1.2.1
   5-10-Methylenetetrahydrofolate + H2O + Glycine ⇌ L-Serine + Tetrahydrofolate  (cytosol)

11. L-Serine Hydro-Lyase [Adding 1-C-(Indol-3-Yl)Glycerol 3-Phosphate; L-Tryptophan And Glyceraldehyde-3-Phosphate-Forming], EC 4.2.1.20
   L-Serine + Indoleglycerol phosphate ⇌ L-Tryptophan + H2O + Glyceraldehyde3-phosphate  (cytosol)

12. Creatine amidinohydrolase, EC 3.5.3.3
   Creatine + H2O → Urea + Sarcosine  (cytosol)
   Genes: bph:Bphy_6284

13. R09800, EC 3.5.4.44
   Ectoine + H2O ⇌ (2S)-2-acetamido-4-aminobutanoate  (cytosol)
   Genes: rsq:Rsph17025_3177